# Selenocompound metabolism - Staphylococcus aureus subsp. aureus ST398 (MRSA)
KEGG pathway sug00450
Organism: Staphylococcus aureus subsp. aureus ST398 (MRSA) (Prokaryotes > Bacteria > Bacilli > Staphylococcus)
Derived from the reference map by orthology, which does not show that the pathway is active here.
Class: Metabolism > Metabolism of other amino acids

Reactions:
* L-Selenocysteine => L-Alanine + Hydrogen selenide. L-Selenocysteine + Reduced acceptor <=> Hydrogen selenide + L-Alanine + Acceptor (R03599, EC 4.4.1.16). Catalysed by cysteine desulfurase / selenocysteine lyase: SAPIG0899.
* L-Selenocysteine => L-Selenocystathionine. O-Phosphorylhomoserine + L-Selenocysteine <=> L-Selenocystathionine + Orthophosphate (R04944, EC 2.5.1.48). Catalysed by cystathionine gamma-synthase: SAPIG0439.
* L-Selenocystathionine => Selenohomocysteine. L-Selenocystathionine + H2O <=> Selenohomocysteine + Ammonia + Pyruvate (R04941, EC 4.4.1.13). Catalysed by cysteine-S-conjugate beta-lyase: SAPIG0438.
* Selenohomocysteine => L-Selenomethionine. Selenohomocysteine + 5-Methyltetrahydropteroyltri-L-glutamate <=> L-Selenomethionine + Tetrahydropteroyltri-L-glutamate (R09365, EC 2.1.1.13, 2.1.1.14). Catalysed by 5-methyltetrahydropteroyltriglutamate--homocysteine methyltransferase: metE (SAPIG0436); methionine synthase / methylenetetrahydrofolate reductase (NADH): SAPIG0437.
* L-Selenomethionine => Selenomethionyl-tRNA(Met). ATP + L-Selenomethionine + tRNA(Met) <=> AMP + Diphosphate + Selenomethionyl-tRNA(Met) (R04773, EC 6.1.1.10). Catalysed by methionyl-tRNA synthetase: metG (SAPIG0556).
* L-Selenocysteine => L-Selenocystathionine. O-Succinyl-L-homoserine + L-Selenocysteine <=> L-Selenocystathionine + Succinate (R04946, EC 2.5.1.48). Catalysed by cystathionine gamma-synthase: SAPIG0439.
* Selenite => Hydrogen selenide. Hydrogen selenide + 3 NADP+ + 3 H2O <=> Selenite + 3 NADPH + 5 H+ (R03596, EC 1.8.1.9). Catalysed by thioredoxin reductase (NADPH): trxB (SAPIG0840).
* Methylselenic acid => Methaneselenol. 2 NADPH + 2 H+ + Methylselenic acid <=> 2 NADP+ + 2 H2O + Methaneselenol (R09372, EC 1.8.1.9). Catalysed by thioredoxin reductase (NADPH): trxB.
